341220.0 (lanl/friendlyNets): Methane metabolism
Organism: Lactonifactor longoviformis
5 reactions and 8 genes.
The model file names no subsystems; reactions are grouped by the subsystem or pathway that their identifiers have in BiGG, VMH, KEGG or MetaCyc, so a group may be only a fragment of its pathway.

- D-arabino-6-Phospho-hex-3-ulose ⇌ D-fructose-6-phosphate in the cytosol. D-arabino-hex-3-ulose-6-phosphate isomerase (EC 5.3.1.27), encoded by WP_072852431.1.
- D-fructose-6-phosphate + ATP → D-fructose-1,6-bisphosphate + ADP + H+ in the cytosol. ATP:D-fructose-6-phosphate 1-phosphotransferase (EC 2.7.1.11), encoded by WP_072854497.1 or WP_072854781.1 or WP_072854179.1 or WP_072851395.1.
- H2O + D-fructose-1,6-bisphosphate → Phosphate + D-fructose-6-phosphate in the cytosol. D-Fructose-1,6-bisphosphate 1-phosphohydrolase (EC 3.1.3.11), encoded by WP_072853109.1.
- D-fructose-1,6-bisphosphate ⇌ Glycerone-phosphate + Glyceraldehyde3-phosphate in the cytosol. D-fructose-1,6-bisphosphate D-glyceraldehyde-3-phosphate-lyase (glycerone-phosphate-forming) (EC 4.1.2.13), encoded by WP_072854780.1 or WP_072854201.1.
- GSH + Formaldehyde ⇌ S-(Hydroxymethyl)glutathione in the cytosol. S-(hydroxymethyl)glutathione synthase (EC 4.4.1.22), no gene assigned.